Pathway: Metabolic pathways - Parabacteroides goldsteinii (part 6 of 6)
KEGG pathway pgol01100
Organism: Parabacteroides goldsteinii (Prokaryotes > Bacteria > Bacteroidota > Parabacteroides)
The steps and any description are KEGG's general ones. This genome's genes are matched to them by orthology.

[Further reactions]
* S-Adenosyl-L-homocysteine <=> S-Inosyl-L-homocysteine. S-Adenosyl-L-homocysteine + H2O <=> S-Inosyl-L-homocysteine + Ammonia (R00193, EC 3.5.4.28). Catalysed by 5-methylthioadenosine/S-adenosylhomocysteine deaminase: K6V26_06940.
* Tetrahydrobiopterin <=> 7,8-Dihydrobiopterin. Tetrahydrobiopterin + NADP+ <=> 7,8-Dihydrobiopterin + NADPH + H+ (R11765, EC 1.5.1.3). Catalysed by dihydrofolate reductase: K6V26_17470.
* Naringenin 7-O-beta-D-glucoside <=> Naringin. Naringin + H2O <=> Naringenin 7-O-beta-D-glucoside + beta-L-Rhamnose (R13064, EC 3.2.1.40). Catalysed by alpha-L-rhamnosidase: K6V26_01045, K6V26_11610, K6V26_18130, K6V26_20060, K6V26_22965, K6V26_22970, K6V26_22975.
* Naringenin <=> Naringenin 7-O-beta-D-glucoside. Naringenin 7-O-beta-D-glucoside + H2O <=> Naringenin + beta-D-Glucose (R13081, EC 3.2.1.21). Catalysed by beta-glucosidase: K6V26_04405, K6V26_06800, K6V26_17135, K6V26_22300, K6V26_23030, K6V26_23040, K6V26_23685.
* N-Acetylneuraminate <=> N-Acetyl-D-mannosamine. N-Acetylneuraminate <=> N-Acetyl-D-mannosamine + Pyruvate (R01811, EC 4.1.3.3). Catalysed by N-acetylneuraminate lyase: K6V26_14075, K6V26_22080.
* (S)-4-Hydroxymandelonitrile <=> Dhurrin. Dhurrin + H2O <=> (S)-4-Hydroxymandelonitrile + beta-D-Glucose (R10035, EC 3.2.1.21). Catalysed by beta-glucosidase: K6V26_04405, K6V26_06800, K6V26_17135, K6V26_22300, K6V26_23030, K6V26_23040, K6V26_23685.
* N-Acylsphingosine <=> Glucosylceramide. Glucosylceramide + H2O <=> D-Glucose + N-Acylsphingosine (R01498, EC 3.2.1.45). Catalysed by glucosylceramidase: K6V26_16840.
* Galactosylceramide <=> GM4. Galactosylceramide + N-Acetylneuraminate <=> GM4 + H2O (R04018, EC 3.2.1.18). Catalysed by sialidase-1: K6V26_22095.
* Galactosylceramide <=> Sulfatide. Sulfatide + H2O <=> Galactosylceramide + Sulfate (R04856, EC 3.1.6.1). Catalysed by arylsulfatase: K6V26_01490.
* (GalNAc)2 (GlcA)1 (S)2 <=> DWA-2. G12336 + H2O <=> DWA-2 + N-Acetylgalactosamine 4-sulfate (R07825, EC 3.2.1.35). Catalysed by hyaluronoglucosaminidase: K6V26_08530.
* Propanoate <=> Propanoyl-CoA. ATP + Propanoate + CoA <=> AMP + Diphosphate + Propanoyl-CoA (R00925, EC 6.2.1.1). Catalysed by acetyl-CoA synthetase: K6V26_00890.
* Propanoate <=> Propanoyl phosphate. ATP + Propanoate <=> ADP + Propanoyl phosphate (R01353, EC 2.7.2.1). Catalysed by acetate kinase: K6V26_25075.
* D-Tagatose 6-phosphate <=> D-Tagatose 1,6-bisphosphate. D-Tagatose 6-phosphate + ATP <=> D-Tagatose 1,6-bisphosphate + ADP (R03236, EC 2.7.1.11). Catalysed by 6-phosphofructokinase 1: pfkA; ATP-dependent phosphofructokinase / diphosphate-dependent phosphofructokinase: K6V26_21425.
* D-Tagatose 6-phosphate <=> D-Tagatose 1,6-bisphosphate. CTP + D-Tagatose 6-phosphate <=> CDP + D-Tagatose 1,6-bisphosphate (R03237, EC 2.7.1.11). Catalysed by 6-phosphofructokinase 1: pfkA.
* D-Tagatose 6-phosphate <=> D-Tagatose 1,6-bisphosphate. UTP + D-Tagatose 6-phosphate <=> UDP + D-Tagatose 1,6-bisphosphate (R03238, EC 2.7.1.11). Catalysed by 6-phosphofructokinase 1: pfkA.
* D-Tagatose 6-phosphate <=> D-Tagatose 1,6-bisphosphate. ITP + D-Tagatose 6-phosphate <=> IDP + D-Tagatose 1,6-bisphosphate (R03239, EC 2.7.1.11). Catalysed by 6-phosphofructokinase 1: pfkA.
* myo-Inositol 4-phosphate <=> myo-Inositol. myo-Inositol 4-phosphate + H2O <=> myo-Inositol + Orthophosphate (R01186, EC 3.1.3.25). Catalysed by myo-inositol-1(or 4)-monophosphatase: K6V26_25895.
* Glycerone <=> Glycerone phosphate. Phosphoenolpyruvate + Glycerone <=> Pyruvate + Glycerone phosphate (R01012, EC 2.7.1.121). Catalysed by phosphoenolpyruvate---glycerone phosphotransferase subunit DhaK: K6V26_11715; phosphoenolpyruvate---glycerone phosphotransferase subunit DhaL: K6V26_11710.
* N-Carbamoylputrescine <=> Putrescine. N-Carbamoylputrescine + H2O <=> Putrescine + CO2 + Ammonia (R01152, EC 3.5.1.53). Catalysed by N-carbamoylputrescine amidase: K6V26_13055.
* Putrescine <=> N-Acetylputrescine. Acetyl-CoA + Putrescine <=> CoA + N-Acetylputrescine (R01154, EC 2.3.1.57). Catalysed by diamine N-acetyltransferase: K6V26_07875.
* Carboxyspermidine <=> Spermidine. Carboxyspermidine <=> Spermidine + CO2 (R09081, EC 4.1.1.96). Catalysed by carboxynorspermidine decarboxylase: nspC.
* Agmatine <=> N1-[(S)-3-amino-3-carboxypropyl]agmatine. N1-[(S)-3-amino-3-carboxypropyl]agmatine + NADP+ + H2O <=> Agmatine + L-Aspartate 4-semialdehyde + NADPH + H+ (R13291, EC 1.5.1.55). Catalysed by carboxyaminopropylagmatine dehydrogenase: K6V26_13490.
* N1-[(S)-3-amino-3-carboxypropyl]agmatine <=> N1-(3-Aminopropyl)agmatine. N1-[(S)-3-amino-3-carboxypropyl]agmatine <=> N1-(3-Aminopropyl)agmatine + CO2 (R13284, EC 4.1.1.127). Catalysed by carboxyaminopropylagmatine decarboxylase: nspC.
* L-Glutamate 5-semialdehyde <=> L-Glutamate. L-Glutamate 5-semialdehyde + NAD+ + H2O <=> L-Glutamate + NADH + H+ (R00245, EC 1.2.1.88). Catalysed by 1-pyrroline-5-carboxylate dehydrogenase: pruA.
* 3'-Phosphoadenylyl sulfate <=> Adenylyl sulfate. 3'-Phosphoadenylyl sulfate + H2O <=> Adenylyl sulfate + Orthophosphate (R00508, EC 3.1.3.7). Catalysed by 3'(2'), 5'-bisphosphate nucleotidase: cysQ (K6V26_10155); bifunctional oligoribonuclease and PAP phosphatase NrnA: K6V26_13455.
* D-Galactose <=> D-Tagatose (R13545, EC 5.3.1.4). Catalysed by L-arabinose isomerase: K6V26_16370.
* Arabinan <=> L-Arabinose. Arabinan + H2O <=> Arabinan + L-Arabinose (R01762, EC 3.2.1.55). Catalysed by alpha-L-arabinofuranosidase: K6V26_04780, K6V26_17190.
* Lactose <=> alpha-D-Glucose + D-Galactose. Lactose + H2O <=> alpha-D-Glucose + D-Galactose (R01678, EC 3.2.1.23). Catalysed by beta-galactosidase: K6V26_02555, K6V26_04465, K6V26_05155, K6V26_06745, K6V26_06820, K6V26_06860, K6V26_12225, K6V26_14325, K6V26_16055, K6V26_17140, K6V26_17200, K6V26_18075, K6V26_18635, K6V26_21950, K6V26_23680, K6V26_24845.
* Raffinose <=> Sucrose. Raffinose + H2O <=> D-Galactose + Sucrose (R01103, EC 3.2.1.22). Catalysed by alpha-galactosidase: K6V26_09745, K6V26_21820, K6V26_23250, K6V26_23255, K6V26_23270.
* Melibiose <=> D-Glucose. Melibiose + H2O <=> D-Galactose + D-Glucose (R01101, EC 3.2.1.22). Catalysed by alpha-galactosidase: K6V26_09745, K6V26_21820, K6V26_23250, K6V26_23255, K6V26_23270.
* D-Gal alpha 1->6D-Gal alpha 1->6D-Glucose <=> D-Galactose. D-Gal alpha 1->6D-Gal alpha 1->6D-Glucose + H2O <=> D-Galactose + Melibiose (R05549, EC 3.2.1.22). Catalysed by alpha-galactosidase: K6V26_09745, K6V26_21820, K6V26_23250, K6V26_23255, K6V26_23270.
* Raffinose <=> Stachyose. Stachyose + H2O <=> Raffinose + D-Galactose (R03634, EC 3.2.1.22). Catalysed by alpha-galactosidase: K6V26_09745, K6V26_21820, K6V26_23250, K6V26_23255, K6V26_23270.
* sn-Glycerol 3-phosphate <=> Glycerone phosphate. sn-Glycerol 3-phosphate + NAD+ <=> Glycerone phosphate + NADH + H+ (R00842, EC 1.1.1.94). Catalysed by glycerol-3-phosphate dehydrogenase (NAD(P)+): K6V26_03810.
* sn-Glycerol 3-phosphate <=> Glycerone phosphate. sn-Glycerol 3-phosphate + NADP+ <=> Glycerone phosphate + NADPH + H+ (R00844, EC 1.1.1.94). Catalysed by glycerol-3-phosphate dehydrogenase (NAD(P)+): K6V26_03810.
* sn-Glycerol 3-phosphate <=> Glycerol. ATP + Glycerol <=> ADP + sn-Glycerol 3-phosphate (R00847, EC 2.7.1.30). Catalysed by glycerol kinase: glpK (K6V26_06375).
* 1-Organyl-2-lyso-sn-glycero-3-phosphocholine <=> 1-Radyl-2-acyl-sn-glycero-3-phosphocholine. 1-Radyl-2-acyl-sn-glycero-3-phosphocholine + H2O <=> 1-Organyl-2-lyso-sn-glycero-3-phosphocholine + Carboxylate (R07387, EC 3.1.1.4). Catalysed by phospholipase A1/A2: K6V26_02420.
* 1,2-Diacyl-sn-glycerol <=> Phosphatidate. ATP + 1,2-Diacyl-sn-glycerol <=> ADP + Phosphatidate (R02240, EC 2.7.1.107). Catalysed by diacylglycerol kinase (ATP): K6V26_02640.
* N-Acetyl-D-glucosamine 6-phosphate <=> D-Glucosamine 6-phosphate. N-Acetyl-D-glucosamine 6-phosphate + H2O <=> D-Glucosamine 6-phosphate + Acetate (R02059, EC 3.5.1.25). Catalysed by N-acetylglucosamine-6-phosphate deacetylase: nagA (K6V26_14285), nagA (K6V26_14290).
* N-Acetyl-D-glucosamine 6-phosphate <=> N-Acetylmuramic acid 6-phosphate. (R)-Lactate + N-Acetyl-D-glucosamine 6-phosphate <=> N-Acetylmuramic acid 6-phosphate + H2O (R08555, EC 4.2.1.126). Catalysed by N-acetylmuramic acid 6-phosphate etherase: murQ (K6V26_28005).
* Ethylene glycol <=> Glycolaldehyde. Ethylene glycol + NAD+ <=> Glycolaldehyde + NADH + H+ (R01781, EC 1.1.1.77). Catalysed by lactaldehyde reductase: fucO (K6V26_03015).
* Taurocholate <=> Cholic acid. Taurocholate + H2O <=> Cholic acid + Taurine (R02797, EC 3.5.1.24). Catalysed by choloylglycine hydrolase: K6V26_16620.
* Glycocholate <=> Cholic acid. Glycocholate + H2O <=> Cholic acid + Glycine (R05835, EC 3.5.1.24). Catalysed by choloylglycine hydrolase: K6V26_16620.
* Lactosylceramide <=> Globotriaosylceramide. H2O + Globotriaosylceramide <=> D-Galactose + Lactosylceramide (R05961, EC 3.2.1.22). Catalysed by alpha-galactosidase: K6V26_09745, K6V26_21820, K6V26_23250, K6V26_23255, K6V26_23270.
* Globotriaosylceramide <=> Globoside. H2O + Globoside <=> N-Acetyl-D-galactosamine + Globotriaosylceramide (R05963, EC 3.2.1.52). Catalysed by hexosaminidase: K6V26_08450, K6V26_09700, K6V26_10620, K6V26_10970, K6V26_12220, K6V26_20455, K6V26_20715, K6V26_21625, K6V26_21800, K6V26_26300, K6V26_26440, K6V26_26560.
* GM3 <=> GM2. GM2 + H2O <=> GM3 + N-Acetyl-D-galactosamine (R06004, EC 3.2.1.52). Catalysed by hexosaminidase: K6V26_08450, K6V26_09700, K6V26_10620, K6V26_10970, K6V26_12220, K6V26_20455, K6V26_20715, K6V26_21625, K6V26_21800, K6V26_26300, K6V26_26440, K6V26_26560.
* 5-Dehydro-4-deoxy-D-glucuronate <=> (4S)-4,6-Dihydroxy-2,5-dioxohexanoate (R04383, EC 5.3.1.17). Catalysed by 4-deoxy-L-threo-5-hexosulose-uronate ketol-isomerase: kduI (K6V26_26725).
* 4-Deoxy-L-threo-hex-4-enopyranuronate <=> 5-Dehydro-4-deoxy-D-glucuronate (R13196, EC 4.2.99.25). Catalysed by unsaturated pyranuronate lyase: K6V26_12930.
* Cardiolipin <=> Phosphatidylglycerol. 2 Phosphatidylglycerol <=> Cardiolipin + Glycerol (R07390, EC 2.7.8.-). Catalysed by cardiolipin synthase A/B: cls (K6V26_26515).
* D-Glucose 6-phosphate <=> D-Glucose. ATP + D-Glucose <=> ADP + D-Glucose 6-phosphate (R00299, EC 2.7.1.1, 2.7.1.2). Catalysed by hexokinase: K6V26_24865; glucokinase: K6V26_03400, K6V26_12025, K6V26_17300.
* D-Glucose 6-phosphate <=> D-Fructose 6-phosphate (R00771, EC 5.3.1.9). Catalysed by glucose-6-phosphate isomerase: K6V26_03805; glucose-6-phosphate isomerase, archaeal: K6V26_03395, K6V26_03405.
* D-Glucose 6-phosphate <=> 1D-myo-Inositol 3-phosphate (R07324, EC 5.5.1.4). Catalysed by myo-inositol-1-phosphate synthase: K6V26_05480.
* Lactosylceramide <=> Glucosylceramide. Lactosylceramide + H2O <=> Glucosylceramide + D-Galactose (R03355, EC 3.2.1.23). Catalysed by beta-galactosidase: K6V26_02555, K6V26_04465, K6V26_05155, K6V26_06745, K6V26_06820, K6V26_06860, K6V26_12225, K6V26_14325, K6V26_16055, K6V26_17140, K6V26_17200, K6V26_18075, K6V26_18635, K6V26_21950, K6V26_23680, K6V26_24845.
* Lactosylceramide sulfate <=> Gangliotriaosylceramide-II3 sulfate. Gangliotriaosylceramide-II3 sulfate + H2O <=> Lactosylceramide sulfate + N-Acetyl-D-galactosamine (R12963, EC 3.2.1.52). Catalysed by hexosaminidase: K6V26_08450, K6V26_09700, K6V26_10620, K6V26_10970, K6V26_12220, K6V26_20455, K6V26_20715, K6V26_21625, K6V26_21800, K6V26_26300, K6V26_26440, K6V26_26560.
* Cys-Gly <=> Glycine + L-Cysteine. Cys-Gly + H2O <=> L-Cysteine + Glycine (R00899, EC 3.4.11.2, 3.4.13.-). Catalysed by aminopeptidase N: K6V26_09965; dipeptidase D: K6V26_01260, K6V26_25170.
* R-S-Cysteinylglycine <=> S-Substituted L-cysteine. R-S-Cysteinylglycine + H2O <=> S-Substituted L-cysteine + Glycine (R04951, EC 3.4.11.2, 3.4.13.-). Catalysed by aminopeptidase N: K6V26_09965; dipeptidase D: K6V26_01260, K6V26_25170.
* Nitroalkane <=> Nitrite. Ethylnitronate + Oxygen + Reduced FMN <=> Acetaldehyde + Nitrite + FMN + H2O (R00025, EC 1.13.12.16). Catalysed by nitronate monooxygenase: K6V26_26315.
* (R)-Malate <=> Pyruvate. (R)-Malate + NAD+ <=> Pyruvate + CO2 + NADH + H+ (R00215, EC 1.1.1.83). Catalysed by tartrate dehydrogenase/decarboxylase / D-malate dehydrogenase: K6V26_16590.
* 4-Hydroxy-2-oxoglutarate <=> Glyoxylate. 4-Hydroxy-2-oxoglutarate <=> Pyruvate + Glyoxylate (R00470, EC 4.1.3.42). Catalysed by 2-dehydro-3-deoxyphosphogluconate aldolase / (4S)-4-hydroxy-2-oxoglutarate aldolase: K6V26_24195.
* L-Asparagine <=> L-Aspartate. ATP + L-Aspartate + Ammonia <=> AMP + Diphosphate + L-Asparagine (R00483, EC 6.3.1.1). Catalysed by aspartate--ammonia ligase: asnA (K6V26_12985), asnA (K6V26_17675).
* L-Asparagine <=> L-Aspartate. L-Asparagine + H2O <=> L-Aspartate + Ammonia (R00485, EC 3.5.1.1). Catalysed by L-asparaginase: K6V26_05940.
* L-Asparagine <=> L-Aspartate. ATP + L-Aspartate + L-Glutamine + H2O <=> AMP + Diphosphate + L-Asparagine + L-Glutamate (R00578, EC 6.3.5.4). Catalysed by asparagine synthase (glutamine-hydrolysing): asnB (K6V26_12925).
* ITP <=> IMP. ITP + H2O <=> IMP + Diphosphate (R00720, EC 3.6.1.66). Catalysed by XTP/dITP diphosphohydrolase: K6V26_22520.
* ITP <=> IDP. ATP + IDP <=> ADP + ITP (R00722, EC 2.7.4.6). Catalysed by nucleoside-diphosphate kinase: ndk.
* Dolichyl phosphate D-mannose <=> GDP-mannose + Dolichyl phosphate. GDP-mannose + Dolichyl phosphate <=> GDP + Dolichyl phosphate D-mannose (R01009, EC 2.4.1.83). Catalysed by dolichol-phosphate mannosyltransferase: K6V26_11205.
* D-Ribose <=> D-Ribose 5-phosphate. ATP + D-Ribose <=> ADP + D-Ribose 5-phosphate (R01051, EC 2.7.1.15). Catalysed by ribokinase: rbsK (K6V26_12515).
* O-Acetyl-L-homoserine <=> L-Homocysteine. O-Acetyl-L-homoserine + Hydrogen sulfide <=> L-Homocysteine + Acetate (R01287, EC 2.5.1.49). Catalysed by O-acetylhomoserine (thiol)-lyase: K6V26_06360, K6V26_12420, K6V26_17360.
* 2-Oxosuccinamate <=> Oxaloacetate. 2-Oxosuccinamate + H2O <=> Oxaloacetate + Ammonia (R00348, EC 3.5.1.3). Catalysed by omega-amidase: K6V26_02060, K6V26_23565.
* Acyl-[acyl-carrier protein] <=> trans-2,3-Dehydroacyl-[acyl-carrier protein]. Acyl-[acyl-carrier protein] + NADP+ <=> trans-2,3-Dehydroacyl-[acyl-carrier protein] + NADPH + H+ (R01404, EC 1.3.1.10). Catalysed by enoyl-[acyl-carrier protein] reductase I: K6V26_25345.
* D-Xylose <=> D-Xylulose (R01432, EC 5.3.1.5). Catalysed by xylose isomerase: xylA.
* Cob(I)alamin <=> Cobamide coenzyme. ATP + Cob(I)alamin <=> Triphosphate + Cobamide coenzyme (R01492, EC 2.5.1.17). Catalysed by cob(I)alamin adenosyltransferase: K6V26_11440, K6V26_23810.
* Deoxycytidine <=> dCMP. dCMP + H2O <=> Deoxycytidine + Orthophosphate (R01664, EC 3.1.3.5). Catalysed by 5'/3'-nucleotidase: surE.
* (R)-S-Lactoylglutathione <=> (R)-Lactate. (R)-S-Lactoylglutathione + H2O <=> Glutathione + (R)-Lactate (R01736, EC 3.1.2.6). Catalysed by hydroxyacylglutathione hydrolase: K6V26_02830, K6V26_04160.
* O-Acetyl-L-homoserine <=> L-Homoserine. Acetyl-CoA + L-Homoserine <=> CoA + O-Acetyl-L-homoserine (R01776, EC 2.3.1.31). Catalysed by homoserine O-succinyltransferase/O-acetyltransferase: metA.
* D-Glucosamine <=> D-Glucosamine 6-phosphate. ATP + D-Glucosamine <=> ADP + D-Glucosamine 6-phosphate (R01961, EC 2.7.1.1). Catalysed by hexokinase: K6V26_24865.
* O-Acetyl-L-homoserine <=> L-Homocysteine. O-Acetyl-L-homoserine + Thiosulfate + Thioredoxin + H+ <=> L-Homocysteine + Sulfite + Thioredoxin disulfide + Acetate (R02026). Catalysed by O-acetylhomoserine (thiol)-lyase: K6V26_06360, K6V26_12420, K6V26_17360.
* Propane-1,2-diol <=> (S)-Lactaldehyde. Propane-1,2-diol + NAD+ <=> (S)-Lactaldehyde + NADH + H+ (R02257, EC 1.1.1.77). Catalysed by lactaldehyde reductase: fucO.
* (S)-Lactaldehyde <=> (S)-Lactate. (S)-Lactaldehyde + NAD+ + H2O <=> (S)-Lactate + NADH + H+ (R01446, EC 1.2.1.22). Catalysed by lactaldehyde dehydrogenase / glycolaldehyde dehydrogenase: aldA.
* (S)-Lactaldehyde <=> Methylglyoxal. (S)-Lactaldehyde + NADP+ <=> Methylglyoxal + NADPH + H+ (R02260, EC 1.1.1.283). Catalysed by methylglyoxal/glyoxal reductase: K6V26_20115.
* Arachidonate <=> Phosphatidylcholine. Phosphatidylcholine + H2O <=> 1-Acyl-sn-glycero-3-phosphocholine + Arachidonate (R01317, EC 3.1.1.4). Catalysed by phospholipase A1/A2: K6V26_02420.
* Nicotinamide-beta-riboside <=> Nicotinamide. Nicotinamide-beta-riboside + Orthophosphate <=> Nicotinamide + alpha-D-Ribose 1-phosphate (R02294, EC 2.4.2.1). Catalysed by purine-nucleoside phosphorylase: K6V26_06945.
* Nicotinamide-beta-riboside <=> Nicotinamide D-ribonucleotide. Nicotinamide D-ribonucleotide + H2O <=> Nicotinamide-beta-riboside + Orthophosphate (R02323, EC 3.1.3.5). Catalysed by 5'/3'-nucleotidase: surE.
* Nicotinamide D-ribonucleotide <=> NAD+. NAD+ + H2O <=> AMP + Nicotinamide D-ribonucleotide (R00103, EC 3.6.1.22). Catalysed by NAD+ diphosphatase: nudC.
* Nicotinamide D-ribonucleotide <=> NAD+. ATP + Nicotinamide D-ribonucleotide <=> Diphosphate + NAD+ (R00137, EC 2.7.7.18). Catalysed by nicotinate-nucleotide adenylyltransferase: K6V26_03820.
* L-Rhamnose <=> L-Rhamnulose (R02437, EC 5.3.1.14). Catalysed by L-rhamnose isomerase: K6V26_11105.
* L-Rhamnulose <=> L-Rhamnulose 1-phosphate. ATP + L-Rhamnulose <=> ADP + L-Rhamnulose 1-phosphate (R03014, EC 2.7.1.5). Catalysed by rhamnulokinase: K6V26_11110.
* L-Rhamnulose 1-phosphate <=> Glycerone phosphate. L-Rhamnulose 1-phosphate <=> Glycerone phosphate + (S)-Lactaldehyde (R02263, EC 4.1.2.19). Catalysed by rhamnulose-1-phosphate aldolase: rhaD.
* Deoxycytidine <=> Deoxyuridine. Deoxycytidine + H2O <=> Deoxyuridine + Ammonia (R02485, EC 3.5.4.5). Catalysed by cytidine deaminase: K6V26_01235.
* Deoxyuridine <=> dUMP. dUMP + H2O <=> Deoxyuridine + Orthophosphate (R02102, EC 3.1.3.5). Catalysed by 5'/3'-nucleotidase: surE.
* Deoxyuridine <=> Uracil. Deoxyuridine + Orthophosphate <=> Uracil + 2-Deoxy-D-ribose 1-phosphate (R02484, EC 2.4.2.3, 2.4.2.1). Catalysed by uridine phosphorylase: K6V26_01155; purine-nucleoside phosphorylase: K6V26_06945.
* (R)-S-Lactoylglutathione <=> Methylglyoxal. (R)-S-Lactoylglutathione <=> Glutathione + Methylglyoxal (R02530, EC 4.4.1.5). Catalysed by lactoylglutathione lyase: K6V26_17290, K6V26_18745.
* beta-D-Fructose 6-phosphate <=> alpha-D-Glucose 6-phosphate. alpha-D-Glucose 6-phosphate <=> beta-D-Fructose 6-phosphate (R02740, EC 5.3.1.9). Catalysed by glucose-6-phosphate isomerase: K6V26_03805; glucose-6-phosphate isomerase, archaeal: K6V26_03395, K6V26_03405.
* 2-Deoxy-D-ribose 5-phosphate <=> D-Glyceraldehyde 3-phosphate. 2-Deoxy-D-ribose 5-phosphate <=> D-Glyceraldehyde 3-phosphate + Acetaldehyde (R01066, EC 4.1.2.4). Catalysed by deoxyribose-phosphate aldolase: deoC (K6V26_15485), deoC (K6V26_19975), deoC (K6V26_22195).
* 2-Deoxy-D-ribose 5-phosphate <=> Deoxyribose. 2-Deoxy-D-ribose 5-phosphate + ADP <=> Deoxyribose + ATP (R02750, EC 2.7.1.15). Catalysed by ribokinase: rbsK.
* 3-Oxoacyl-[acyl-carrier protein] <=> (3R)-3-Hydroxyacyl-[acyl-carrier protein]. (3R)-3-Hydroxyacyl-[acyl-carrier protein] + NADP+ <=> 3-Oxoacyl-[acyl-carrier protein] + NADPH + H+ (R02767, EC 1.1.1.100). Catalysed by 3-oxoacyl-[acyl-carrier protein] reductase: K6V26_04120, fabG, K6V26_14425.
* (3R)-3-Hydroxyacyl-[acyl-carrier protein] <=> trans-2,3-Dehydroacyl-[acyl-carrier protein]. (3R)-3-Hydroxyacyl-[acyl-carrier protein] <=> trans-2,3-Dehydroacyl-[acyl-carrier protein] + H2O (R10208, EC 4.2.1.59). Catalysed by UDP-3-O-[3-hydroxymyristoyl] N-acetylglucosamine deacetylase / 3-hydroxyacyl-[acyl-carrier-protein] dehydratase: K6V26_01200.
* UDP-N-acetylmuramoyl-L-alanine <=> UDP-N-acetylmuramoyl-L-alanyl-D-glutamate. ATP + UDP-N-acetylmuramoyl-L-alanine + D-Glutamate <=> ADP + Orthophosphate + UDP-N-acetylmuramoyl-L-alanyl-D-glutamate (R02783, EC 6.3.2.9). Catalysed by UDP-N-acetylmuramoylalanine--D-glutamate ligase: murD (K6V26_25430).
* UDP-N-acetylmuramoyl-L-alanyl-gamma-D-glutamyl-L-lysine <=> UDPMurNAc(oyl-L-Ala-D-gamma-Glu-L-Lys-D-Ala-D-Ala). ATP + UDP-N-acetylmuramoyl-L-alanyl-gamma-D-glutamyl-L-lysine + D-Alanyl-D-alanine <=> ADP + Orthophosphate + UDPMurNAc(oyl-L-Ala-D-gamma-Glu-L-Lys-D-Ala-D-Ala) (R04573, EC 6.3.2.10). Catalysed by Alr-MurF fusion protein: K6V26_25350; UDP-N-acetylmuramoyl-tripeptide--D-alanyl-D-alanine ligase: K6V26_25055.
* UDPMurNAc(oyl-L-Ala-D-gamma-Glu-L-Lys-D-Ala-D-Ala) <=> MurAc(oyl-L-Ala-D-gamma-Glu-L-Lys-D-Ala-D-Ala)-diphospho-undecaprenol. UDPMurNAc(oyl-L-Ala-D-gamma-Glu-L-Lys-D-Ala-D-Ala) + di-trans,poly-cis-Undecaprenyl phosphate <=> UMP + MurAc(oyl-L-Ala-D-gamma-Glu-L-Lys-D-Ala-D-Ala)-diphospho-undecaprenol (R05629, EC 2.7.8.13). Catalysed by phospho-N-acetylmuramoyl-pentapeptide-transferase: mraY.
* MurAc(oyl-L-Ala-D-gamma-Glu-L-Lys-D-Ala-D-Ala)-diphospho-undecaprenol <=> Undecaprenyl-diphospho-N-acetylmuramoyl-(N-acetylglucosamine)-L-alanyl-gamma-D-glutamyl-L-lysyl-D-alanyl-D-alanine. MurAc(oyl-L-Ala-D-gamma-Glu-L-Lys-D-Ala-D-Ala)-diphospho-undecaprenol + UDP-N-acetyl-alpha-D-glucosamine <=> Undecaprenyl-diphospho-N-acetylmuramoyl-(N-acetylglucosamine)-L-alanyl-gamma-D-glutamyl-L-lysyl-D-alanyl-D-alanine + UDP (R05662, EC 2.4.1.227). Catalysed by UDP-N-acetylglucosamine--N-acetylmuramyl-(pentapeptide) pyrophosphoryl-undecaprenol N-acetylglucosamine transferase: murG.
* XTP <=> Xanthosine 5'-phosphate. XTP + H2O <=> Xanthosine 5'-phosphate + Diphosphate (R02720, EC 3.6.1.66). Catalysed by XTP/dITP diphosphohydrolase: K6V26_22520.
* Pantetheine <=> Pantetheine 4'-phosphate. ATP + Pantetheine <=> ADP + Pantetheine 4'-phosphate (R02971, EC 2.7.1.33). Catalysed by type III pantothenate kinase: K6V26_14475; type II pantothenate kinase: coaW.
* Reduced coenzyme F420 <=> Coenzyme F420. Coenzyme F420 + Hydrogen <=> Reduced coenzyme F420 (R03025, EC 1.12.98.1). Catalysed by coenzyme F420 hydrogenase subunit beta: K6V26_09400.
* UDP-N-acetylmuramoyl-L-alanine <=> UDP-N-acetylmuramate. ATP + UDP-N-acetylmuramate + L-Alanine <=> ADP + Orthophosphate + UDP-N-acetylmuramoyl-L-alanine (R03193, EC 6.3.2.8). Catalysed by UDP-N-acetylmuramate--alanine ligase: murC (K6V26_25445).
* 2-Carboxy-2,5-dihydro-5-oxofuran-2-acetate <=> 2-Oxo-2,3-dihydrofuran-5-acetate. 2-Carboxy-2,5-dihydro-5-oxofuran-2-acetate <=> 2-Oxo-2,3-dihydrofuran-5-acetate + CO2 (R03470, EC 4.1.1.44). Catalysed by 4-carboxymuconolactone decarboxylase: K6V26_06925.
* 3'-AMP <=> Adenosine. 3'-AMP + H2O <=> Adenosine + Orthophosphate (R01562, EC 3.1.3.6). Catalysed by 5'/3'-nucleotidase: surE.
* 3'-UMP <=> Uridine. 3'-UMP + H2O <=> Uridine + Orthophosphate (R01877, EC 3.1.3.6). Catalysed by 5'/3'-nucleotidase: surE.
* Carbamate <=> Carbamoyl phosphate. ATP + Carbamate <=> ADP + Carbamoyl phosphate (R01395, EC 6.3.5.5). Catalysed by carbamoyl-phosphate synthase large subunit: carB; carbamoyl-phosphate synthase small subunit: carA.
* D-Allose 6-phosphate <=> D-Allulose 6-phosphate (R09030, EC 5.3.1.6). Catalysed by ribose 5-phosphate isomerase B: rpiB.
* L-Selenocysteine <=> L-Alanine + Hydrogen selenide. L-Selenocysteine + Reduced acceptor <=> Hydrogen selenide + L-Alanine + Acceptor (R03599, EC 4.4.1.16). Catalysed by cysteine desulfurase / selenocysteine lyase: K6V26_18620.
* Linoleate <=> Phosphatidylcholine. Phosphatidylcholine + H2O <=> 1-Acyl-sn-glycero-3-phosphocholine + Linoleate (R07064, EC 3.1.1.4). Catalysed by phospholipase A1/A2: K6V26_02420.
* Glutaminyl-tRNA <=> L-Glutamine. ATP + L-Glutamine + tRNA(Gln) <=> AMP + Diphosphate + Glutaminyl-tRNA (R03652, EC 6.1.1.18). Catalysed by glutaminyl-tRNA synthetase: K6V26_06645.
* 3'-CMP <=> Cytidine. 3'-CMP + H2O <=> Cytidine + Orthophosphate (R02370, EC 3.1.3.6). Catalysed by 5'/3'-nucleotidase: surE.
* 2-Aminoethylphosphonate <=> Phosphonoacetaldehyde. 2-Aminoethylphosphonate + Pyruvate <=> Phosphonoacetaldehyde + L-Alanine (R04152, EC 2.6.1.37). Catalysed by 2-aminoethylphosphonate-pyruvate transaminase: phnW (K6V26_21565).
* Globoside <=> alpha-D-Galactosyl-(1->4)-beta-D-galactosyl-(1->4)-beta-D-glucosyl-(1<->1)-ceramide. alpha-D-Galactosyl-(1->4)-beta-D-galactosyl-(1->4)-beta-D-glucosyl-(1<->1)-ceramide + N-Acetyl-D-galactosamine <=> Globoside + H2O (R04184, EC 3.2.1.52). Catalysed by hexosaminidase: K6V26_08450, K6V26_09700, K6V26_10620, K6V26_10970, K6V26_12220, K6V26_20455, K6V26_20715, K6V26_21625, K6V26_21800, K6V26_26300, K6V26_26440, K6V26_26560.
* alpha-D-Galactosyl-(1->4)-beta-D-galactosyl-(1->4)-beta-D-glucosyl-(1<->1)-ceramide <=> Lactosylceramide. alpha-D-Galactosyl-(1->4)-beta-D-galactosyl-(1->4)-beta-D-glucosyl-(1<->1)-ceramide + H2O <=> D-Galactose + Lactosylceramide (R03618, EC 3.2.1.22). Catalysed by alpha-galactosidase: K6V26_09745, K6V26_21820, K6V26_23250, K6V26_23255, K6V26_23270.
* N-Acetyl-D-galactosaminyl-(N-acetylneuraminyl)-D-galactosyl-D-glucosylceramide <=> GM3. N-Acetyl-D-galactosaminyl-(N-acetylneuraminyl)-D-galactosyl-D-glucosylceramide + H2O <=> GM3 + N-Acetyl-D-galactosamine (R04586, EC 3.2.1.52). Catalysed by hexosaminidase: K6V26_08450, K6V26_09700, K6V26_10620, K6V26_10970, K6V26_12220, K6V26_20455, K6V26_20715, K6V26_21625, K6V26_21800, K6V26_26300, K6V26_26440, K6V26_26560.
* GM3 <=> Lactosylceramide. Lactosylceramide + N-Acetylneuraminate <=> GM3 + H2O (R03491, EC 3.2.1.18). Catalysed by sialidase-1: K6V26_22095.
* L-Selenocystathionine <=> Selenohomocysteine. L-Selenocystathionine + H2O <=> Selenohomocysteine + Ammonia + Pyruvate (R04941, EC 4.4.1.13). Catalysed by cysteine-S-conjugate beta-lyase: K6V26_16450, K6V26_20680.
* Selenohomocysteine <=> L-Selenomethionine. Selenohomocysteine + 5-Methyltetrahydropteroyltri-L-glutamate <=> L-Selenomethionine + Tetrahydropteroyltri-L-glutamate (R09365, EC 2.1.1.13). Catalysed by 5-methyltetrahydrofolate--homocysteine methyltransferase: metH.
* L-Selenomethionine <=> Selenomethionyl-tRNA(Met). ATP + L-Selenomethionine + tRNA(Met) <=> AMP + Diphosphate + Selenomethionyl-tRNA(Met) (R04773, EC 6.1.1.10). Catalysed by methionyl-tRNA synthetase: metG (K6V26_21205).
* GA2 <=> Lactosylceramide. GA2 + H2O <=> Lactosylceramide + N-Acetyl-D-galactosamine (R03492, EC 3.2.1.52). Catalysed by hexosaminidase: K6V26_08450, K6V26_09700, K6V26_10620, K6V26_10970, K6V26_12220, K6V26_20455, K6V26_20715, K6V26_21625, K6V26_21800, K6V26_26300, K6V26_26440, K6V26_26560.
* Guanosine 3'-phosphate <=> Guanosine. Guanosine 3'-phosphate + H2O <=> Guanosine + Orthophosphate (R02148, EC 3.1.3.6). Catalysed by 5'/3'-nucleotidase: surE.
* L-Allothreonine <=> Glycine. L-Allothreonine <=> Glycine + Acetaldehyde (R06171, EC 4.1.2.48). Catalysed by threonine aldolase: K6V26_03190.
* (R,R)-Tartaric acid <=> 2-Hydroxy-3-oxosuccinate. (R,R)-Tartaric acid + NAD+ <=> 2-Hydroxy-3-oxosuccinate + NADH + H+ (R06180, EC 1.1.1.93). Catalysed by tartrate dehydrogenase/decarboxylase / D-malate dehydrogenase: K6V26_16590.
* 1-(1-Alkenyl)-sn-glycero-3-phosphoethanolamine <=> O-1-Alk-1-enyl-2-acyl-sn-glycero-3-phosphoethanolamine. O-1-Alk-1-enyl-2-acyl-sn-glycero-3-phosphoethanolamine + H2O <=> 1-(1-Alkenyl)-sn-glycero-3-phosphoethanolamine + Carboxylate (R07379, EC 3.1.1.4). Catalysed by phospholipase A1/A2: K6V26_02420.
* (R)-Lipoate <=> Lipoyl-AMP. ATP + (R)-Lipoate <=> Diphosphate + Lipoyl-AMP (R07770, EC 6.3.1.20). Catalysed by lipoate---protein ligase: K6V26_08110.
* 1D-chiro-Inositol <=> 1-Keto-D-chiro-inositol. 1D-chiro-Inositol + NAD+ <=> 1-Keto-D-chiro-inositol + NADH + H+ (R09951, EC 1.1.1.369). Catalysed by myo-inositol 2-dehydrogenase / D-chiro-inositol 1-dehydrogenase: K6V26_05745.
* scyllo-Inositol <=> 2,4,6/3,5-Pentahydroxycyclohexanone. scyllo-Inositol + NADP+ <=> 2,4,6/3,5-Pentahydroxycyclohexanone + NADPH + H+ (R09954, EC 1.1.1.-). Catalysed by scyllo-inositol 2-dehydrogenase (NADP+): K6V26_14215.
* Linamarin <=> Acetone cyanohydrin. Linamarin + H2O <=> Acetone cyanohydrin + beta-D-Glucose (R10040, EC 3.2.1.21). Catalysed by beta-glucosidase: K6V26_04405, K6V26_06800, K6V26_17135, K6V26_22300, K6V26_23030, K6V26_23040, K6V26_23685.
* (S)-2-Aminobutanoate <=> 2-Oxobutanoate. (S)-2-Aminobutanoate + 2-Oxoglutarate <=> 2-Oxobutanoate + L-Glutamate (R10991, EC 2.6.1.42). Catalysed by branched-chain amino acid aminotransferase: K6V26_12685.
* (R)-Lipoate <=> Enzyme N6-(lipoyl)lysine. ATP + (R)-Lipoate + [Lipoyl-carrier protein]-L-lysine <=> Protein N6-(lipoyl)lysine + AMP + Diphosphate (R11143, EC 6.3.1.20). Catalysed by lipoate---protein ligase: K6V26_08110.
* H. pylori KDO2-lipid IVA <=> Stearoyl-KDO2-lipid IVA. Octadecanoyl-[acyl-carrier protein] + H. pylori KDO2-lipid IVA <=> Stearoyl-KDO2-lipid IVA + Acyl-carrier protein (R12193, EC 2.3.1.-). Catalysed by Kdo2-lipid IVA lauroyltransferase/acyltransferase: K6V26_00835.
* (R)-Lipoate <=> Lipoylprotein. ATP + (R)-Lipoate + Glycine cleavage system H <=> Lipoylprotein + AMP + Diphosphate (R12433, EC 6.3.1.20). Catalysed by lipoate---protein ligase: K6V26_08110.
* Dihydrolipoate <=> Dihydrolipoyl-AMP. ATP + Dihydrolipoate <=> Dihydrolipoyl-AMP + Diphosphate (R12434). Catalysed by lipoate---protein ligase: K6V26_08110.
* Daidzin <=> Daidzein. Daidzin + H2O <=> Daidzein + beta-D-Glucose (R13051, EC 3.2.1.21). Catalysed by beta-glucosidase: K6V26_04405, K6V26_06800, K6V26_17135, K6V26_22300, K6V26_23030, K6V26_23040, K6V26_23685.
* Acyl-[acyl-carrier protein] + Malonyl-[acyl-carrier protein] <=> 3-Oxoacyl-[acyl-carrier protein] + CO2 + Acyl-carrier protein (R02768, EC 2.3.1.179). Catalysed by 3-oxoacyl-[acyl-carrier-protein] synthase II: fabF.

[Other genes on the map]
* atpB (K6V26_19705): F0F1 ATP synthase subunit A [K02108]
* atpF (K6V26_19715): F0F1 ATP synthase subunit B [K02109]
* atpE (K6V26_19710): ATP synthase F0 subunit C [K02110]
* atpA (K6V26_19725): F0F1 ATP synthase subunit alpha [K02111; EC 7.1.2.2, 7.2.2.1]
* atpD (K6V26_19690): F0F1 ATP synthase subunit beta [K02112; EC 7.1.2.2, 7.2.2.1]
* K6V26_19720: F0F1 ATP synthase subunit delta [K02113]
* K6V26_19695: F0F1 ATP synthase subunit epsilon [K02114]
* K6V26_19730: F0F1 ATP synthase subunit gamma [K02115]
* K6V26_08485: V-type ATP synthase subunit A [K02117; EC 7.1.2.2, 7.2.2.1]
* K6V26_08490: V-type ATP synthase subunit B [K02118]
* K6V26_08495: V-type ATP synthase subunit D [K02120]
* K6V26_08475: hypothetical protein [K02121]
* K6V26_08500: ATPase [K02123]
* K6V26_08505: ATPase [K02124]
* K6V26_14230: glucosamine-6-phosphate deaminase [K02564; EC 3.5.99.6]
* K6V26_18460: glucosamine-6-phosphate deaminase [K02564; EC 3.5.99.6]
* K6V26_25415: transpeptidase family protein [K03587; EC 3.4.16.4]
* mtgA (K6V26_06260): monofunctional biosynthetic peptidoglycan transglycosylase [K03814; EC 2.4.99.28]
* K6V26_00865: NAD(P)/FAD-dependent oxidoreductase [K03885; EC 1.6.5.9]
* K6V26_06370: transglycosylase domain-containing protein [K05366; EC 2.4.99.28, 3.4.16.4]
* pbpC (K6V26_12045): penicillin-binding protein 1C [K05367; EC 2.4.99.28]
* mrdA (K6V26_14990): penicillin-binding protein 2 [K05515; EC 3.4.16.4]
* K6V26_07855: quinol oxidase [K05908; EC 1.8.5.2]
* dacB (K6V26_25635): D-alanyl-D-alanine carboxypeptidase/D-alanyl-D-alanine-endopeptidase [K07259; EC 3.4.16.4, 3.4.21.-]
* K6V26_04335: DoxX family membrane protein [K16937; EC 1.8.5.2]
* K6V26_28035: DoxX family membrane protein [K16937; EC 1.8.5.2]

[Modules complete in this genome]
* Lysine biosynthesis, DAP dehydrogenase pathway, aspartate => lysine (M00526)
* Lysine biosynthesis, DAP aminotransferase pathway, aspartate => lysine (M00527)
* Valine/isoleucine biosynthesis, pyruvate => valine / 2-oxobutanoate => isoleucine (M00019)
* Serine biosynthesis, glycerate-3P => serine (M00020)
* Cysteine biosynthesis, serine => cysteine (M00021)
* Tryptophan biosynthesis, chorismate => tryptophan (M00023)
* Riboflavin biosynthesis, plants and bacteria, GTP => riboflavin/FMN/FAD (M00125)
* Tetrahydrofolate biosynthesis, GTP => THF (M00126)
* Histidine biosynthesis, PRPP => histidine (M00026)
* Adenine ribonucleotide biosynthesis, IMP => ADP,ATP (M00049)
* Guanine ribonucleotide biosynthesis, IMP => GDP,GTP (M00050)
* De novo pyrimidine biosynthesis, glutamine (+ PRPP) => UMP (M00051)
* Pyrimidine ribonucleotide biosynthesis, UMP => UDP/UTP,CDP/CTP (M00052)
* beta-Oxidation, acyl-CoA synthesis (M00086)
* CMP-KDO biosynthesis, ribulose-5P => CMP-KDO (M00063)
* C1-unit interconversion, prokaryotes (M00140)
* Histidine degradation, histidine => N-formiminoglutamate => glutamate (M00045)
* Citrate cycle, first carbon oxidation, oxaloacetate => 2-oxoglutarate (M00010)
* Citrate cycle, second carbon oxidation, 2-oxoglutarate => oxaloacetate (M00011)
* Glycolysis, core module involving three-carbon compounds (M00002)
* Gluconeogenesis, oxaloacetate => fructose-6P (M00003)
* Pentose phosphate pathway (Pentose phosphate cycle) (M00004)
* PRPP biosynthesis, ribose-5P => PRPP (M00005)
* Pentose phosphate pathway, oxidative phase, glucose-6P => ribulose-5P (M00006)
* Glycolysis (Embden-Meyerhof pathway), glucose => pyruvate (M00001)
* NAD biosynthesis, aspartate => quinolinate => NAD (M00115)
* Pantothenate biosynthesis, valine/L-aspartate => pantothenate (M00119)
* Pentose phosphate pathway, non-oxidative phase, fructose-6P => ribose-5P (M00007)
* Citrate cycle (TCA cycle, Krebs cycle) (M00009)
* Proline biosynthesis, glutamate => proline (M00015)
* Coenzyme A biosynthesis, pantothenate => CoA (M00120)
* Cobalamin biosynthesis, cobyrinate a,c-diamide => cobalamin (M00122)
* Isoleucine biosynthesis, pyruvate => 2-oxobutanoate (M00535)
* Glycine cleavage system (M00621)
* Isoleucine biosynthesis, threonine => 2-oxobutanoate => isoleucine (M00570)
* Galacturonate degradation, bacteria, galacturonate => pyruvate + glyceraldehyde-3P (M00631)
* F-type ATPase, prokaryotes and chloroplasts (M00157)
* Phosphate acetyltransferase-acetate kinase pathway, acetyl-CoA => acetate (M00579)
* Leucine biosynthesis, 2-oxoisovalerate => 2-oxoisocaproate (M00432)
* Fatty acid biosynthesis, elongation (M00083)
* Pyruvate oxidation, pyruvate => acetyl-CoA (M00307)
* Phosphatidylethanolamine (PE) biosynthesis, PA => PS => PE (M00093)
* CAM (Crassulacean acid metabolism), light (M00169)
* Glycogen degradation, glycogen => glucose-6P (M00855)
* dTDP-L-Rha biosynthesis, Glc-1P => dTDP-L-Rha (M00793)
* Lipoic acid biosynthesis, plants and bacteria, octanoyl-ACP => dihydrolipoyl-E2/H (M00881)
* UDP-L-FucNAc biosynthesis, UDP-GlcNAc => UDP-L-FucNAc (M00923)
* Proline degradation, proline => glutamate (M00970)
* Proline metabolism (M00972)
* Thiamine biosynthesis, archaea, AIR (+ NAD+) => TMP/TPP (M00896)
* GDP-L-Fuc biosynthesis, GDP-Man => GDP-L-Fuc (M01016)
* UDP-GalNAcA biosynthesis, UDP-GlcNAc => UDP-GalNAcA (M01036)
* PreQ1 biosynthesis, GTP => 7-Aminomethyl-7-deazaguanine (M00988)
* UDP-ManNAc3NAcA biosynthesis, UDP-GlcNAc => UDP-ManNAc3NAcA (M01035)
* UDP-ManNAcA biosynthesis, UDP-GlcNAc => UDP-ManNAcA (M01014)
* GDP-Man biosynthesis, Man => GDP-Man (M01015)
* GDP-L-Fuc biosynthesis, L-Fuc => GDP-L-Fuc (M01001)
* GDP-Man biosynthesis, Fru-6P => GDP-Man (M01000)

[Related pathways]
* Glycolysis / Gluconeogenesis; Citrate cycle (TCA cycle); Pentose phosphate pathway; Pentose and glucuronate interconversions; Fructose and mannose metabolism; Galactose metabolism; Ascorbate and aldarate metabolism; Fatty acid biosynthesis; Secondary bile acid biosynthesis; Ubiquinone and other terpenoid-quinone biosynthesis; Oxidative phosphorylation; Arginine biosynthesis; Purine metabolism; Pyrimidine metabolism; Alanine, aspartate and glutamate metabolism; Glycine, serine and threonine metabolism; Monobactam biosynthesis; Cysteine and methionine metabolism; Valine, leucine and isoleucine degradation; Valine, leucine and isoleucine biosynthesis; Lysine biosynthesis; Lysine degradation; Arginine and proline metabolism; Carbapenem biosynthesis; Histidine metabolism; Tyrosine metabolism; Phenylalanine metabolism; Benzoate degradation; Tryptophan metabolism; Phenylalanine, tyrosine and tryptophan biosynthesis; Novobiocin biosynthesis; beta-Alanine metabolism; Taurine and hypotaurine metabolism; Phosphonate and phosphinate metabolism; Selenocompound metabolism; Cyanoamino acid metabolism; D-Amino acid metabolism; Glutathione metabolism; Starch and sucrose metabolism; Other glycan degradation; Amino sugar and nucleotide sugar metabolism; Streptomycin biosynthesis; Polyketide sugar unit biosynthesis; Neomycin, kanamycin and gentamicin biosynthesis; Acarbose and validamycin biosynthesis; Lipopolysaccharide biosynthesis; O-Antigen nucleotide sugar biosynthesis; Exopolysaccharide biosynthesis; Peptidoglycan biosynthesis; Teichoic acid biosynthesis; Glycerolipid metabolism; Inositol phosphate metabolism; Glycerophospholipid metabolism; Ether lipid metabolism; alpha-Linolenic acid metabolism; Sphingolipid metabolism; Pyruvate metabolism; Glyoxylate and dicarboxylate metabolism; Propanoate metabolism; Butanoate metabolism; C5-Branched dibasic acid metabolism; One carbon pool by folate; Methane metabolism; Carbon fixation by Calvin cycle; Other carbon fixation pathways; Thiamine metabolism; Riboflavin metabolism; Vitamin B6 metabolism; Nicotinate and nicotinamide metabolism; Pantothenate and CoA biosynthesis; Biotin metabolism; Lipoic acid metabolism; Folate biosynthesis; Porphyrin metabolism; Terpenoid backbone biosynthesis; Nitrogen metabolism; Sulfur metabolism; Degradation of flavonoids; Biosynthesis of various plant secondary metabolites
